M10_S153.asm1 (Gibbons-Lab/2023_cdiff_venturelli): Pentose phosphate pathway
Organism: an organism or community that the file does not name
14 reactions and 22 genes.
The model file names no subsystems; reactions are grouped by the subsystem or pathway that their identifiers have in BiGG, VMH, KEGG or MetaCyc, so a group may be only a fragment of its pathway.

1. Beta-D-Glucose-6-phosphate NADP+ 1-oxoreductase, EC 1.1.1.363, 1.1.1.49
   Beta D glucose 6 phosphate + NADP+ => 6-phospho-D-glucono-1,5-lactone + H+ + NADPH  (cytosol)

2. 6-phosphogluconolactonase, EC 3.1.1.31
   6-phospho-D-glucono-1,5-lactone + H2O => 6-Phospho-D-gluconate + H+  (cytosol)
   Genes: M10_S153_k141_69_57

3. 6-phosphogluconate dehydratase, EC 4.2.1.12
   6-Phospho-D-gluconate => 2-Dehydro-3-deoxy-D-gluconate 6-phosphate + H2O  (cytosol)
   Genes: M10_S153_k141_71_176

4. 2-dehydro-3-deoxy-phosphogluconate aldolase, EC 4.1.2.14, 4.1.2.55
   2-Dehydro-3-deoxy-D-gluconate 6-phosphate => Glyceraldehyde 3-phosphate + Pyruvate  (cytosol)
   Genes: M10_S153_k141_75_37

5. Transaldolase, EC 2.2.1.2
   Glyceraldehyde 3-phosphate + Sedoheptulose 7-phosphate <=> D-Erythrose 4-phosphate + D-Fructose 6-phosphate  (cytosol)
   Genes: M10_S153_k141_112_16 or M10_S153_k141_77_402 or M10_S153_k141_77_633

6. Sedoheptulose 1,7-bisphosphate D-glyceraldehyde-3-phosphate-lyase, EC 4.1.2.13
   Sedoheptulose 1,7-bisphosphate <=> Dihydroxyacetone phosphate + D-Erythrose 4-phosphate  (cytosol)
   Genes: M10_S153_k141_30_56 or M10_S153_k141_66_39

7. Transketolase, EC 2.2.1.1
   D-Erythrose 4-phosphate + D-Xylulose 5-phosphate <=> D-Fructose 6-phosphate + Glyceraldehyde 3-phosphate  (cytosol)
   Genes: M10_S153_k141_57_44 or M10_S153_k141_57_45 or M10_S153_k141_77_409 or M10_S153_k141_77_410

8. Transketolase, EC 2.2.1.1
   Alpha-D-Ribose 5-phosphate + D-Xylulose 5-phosphate <=> Glyceraldehyde 3-phosphate + Sedoheptulose 7-phosphate  (cytosol)
   Genes: M10_S153_k141_57_44 or M10_S153_k141_57_45 or M10_S153_k141_77_409

9. Phosphofructokinase (s7p), EC 2.7.1.11
   ATP + Sedoheptulose 7-phosphate => ADP + H+ + Sedoheptulose 1,7-bisphosphate  (cytosol)
   Genes: M10_S153_k141_112_12 or M10_S153_k141_50_199

10. Sedoheptulose-bisphosphatase, EC 3.1.3.11, 3.1.3.37
   H2O + Sedoheptulose 1,7-bisphosphate => Phosphate + Sedoheptulose 7-phosphate  (cytosol)
   Genes: M10_S153_k141_23_134

11. Phosphogluconate dehydrogenase, EC 1.1.1.351, 1.1.1.44
   6-Phospho-D-gluconate + NADP+ => CO2 + NADPH + D-Ribulose 5-phosphate  (cytosol)
   Genes: M10_S153_k141_112_252

12. Ribulose 5-phosphate 3-epimerase, EC 5.1.3.1
   D-Ribulose 5-phosphate <=> D-Xylulose 5-phosphate  (cytosol)
   Genes: M10_S153_k141_112_13 or M10_S153_k141_77_148 or M10_S153_k141_77_412

13. Ribose-5-phosphate isomerase, EC 5.3.1.6
   Alpha-D-Ribose 5-phosphate <=> D-Ribulose 5-phosphate  (cytosol)
   Genes: M10_S153_k141_57_65 and M10_S153_k141_77_411

14. PPM2_2
   2-deoxy-alpha-D-ribose 1-phosphate => 2-Deoxy-D-ribose 5-phosphate + 2 H+  (cytosol)
   Genes: M10_S153_k141_23_166